One subsystem of No description (dengxiao01/model_contorl), a genome-scale metabolic model of Synechococcus elongatus PCC 7942 = FACHB-805: 3 reactions and 4 genes.
The model file names no subsystems; reactions are grouped by the subsystem or pathway that their identifiers have in BiGG, VMH, KEGG or MetaCyc, so a group may be only a fragment of its pathway.

1. mnxr147046, EC 3.1.3.11
   beta-D-fructose 1,6-bisphosphate + H2O ⇌ beta-D-fructose 6-phosphate + phosphate  (generic compartment 1)
   Genes: fbp;Synpcc7942_2335 or Synpcc7942_0505
   Rhea 11064, 11065; KEGG R00762, R04780; MetaNetX MNXR147046

2. mnxr191159, EC 2.7.2.10, 2.7.2.3
   (2R)-3-phospho-glyceroyl phosphate + ADP ⇌ ATP + (2R)-3-phosphoglycerate  (generic compartment 1)
   Genes: pgk;Synpcc7942_1116
   Rhea 14801, 14802; KEGG R01512; MetaNetX MNXR191159

3. mnxr97932, EC 4.2.1.11
   (2R)-2-phosphoglycerate ⇌ phosphoenolpyruvate + H2O  (generic compartment 1)
   Genes: eno;Synpcc7942_0639
   Rhea 10164, 10165; KEGG R00658; MetaNetX MNXR97932

Subsystem: Glycolysis / Gluconeogenesis